A KEGG organism pathway
Organism: Hydrogenophaga sp. SL48 (Prokaryotes > Bacteria > Betaproteobacteria > Hydrogenophaga)
Derived from the reference map by orthology, which does not show that the pathway is active here.
Only part of this genome's gene assignments is listed here.

[Reactions]
Cobalt-sirohydrochlorin => Cobalt-factor III. Cobalt-sirohydrochlorin + S-Adenosyl-L-methionine <=> Cobalt-factor III + S-Adenosyl-L-homocysteine (R05808, EC 2.1.1.151). Catalysed by precorrin-2/cobalt-factor-2 C20-methyltransferase: cobI (IM738_10070).
Cobalt-precorrin 4 => Cobalt-precorrin 5A. Cobalt-precorrin 4 + S-Adenosyl-L-methionine <=> Cobalt-precorrin 5A + S-Adenosyl-L-homocysteine (R05810, EC 2.1.1.271). Catalysed by precorrin-4/cobalt-precorrin-4 C11-methyltransferase: cobM (IM738_10045).
Precorrin 2 => Precorrin 3A. S-Adenosyl-L-methionine + Precorrin 2 <=> S-Adenosyl-L-homocysteine + Precorrin 3A + H+ (R03948, EC 2.1.1.130). Catalysed by precorrin-2/cobalt-factor-2 C20-methyltransferase: cobI.
Precorrin 4 => Precorrin 5. S-Adenosyl-L-methionine + Precorrin 4 <=> S-Adenosyl-L-homocysteine + Precorrin 5 (R05181, EC 2.1.1.133). Catalysed by precorrin-4/cobalt-precorrin-4 C11-methyltransferase: cobM.
5-Aminolevulinate => Porphobilinogen. 2 5-Aminolevulinate <=> Porphobilinogen + 2 H2O (R00036, EC 4.2.1.24). Catalysed by porphobilinogen synthase: hemB (IM738_22875).

Name of this pathway: Porphyrin metabolism - Hydrogenophaga sp. SL48
KEGG pathway hyx00860
Class: Metabolism > Metabolism of cofactors and vitamins
